Zeatin biosynthesis in Elusimicrobium minutum (strain Pei191)
Subsystem of Path2Models BMID000000140931, a genome-scale metabolic model of Elusimicrobium minutum (strain Pei191). It holds 1 reaction and 1 gene.
The model assigns no subsystems; reactions are grouped by the KEGG pathway of their KEGG reaction, so a group may be only a fragment of its pathway. Arrows are two-way because the pipeline did not curate directions.

1. delta2-isopentenyl-diphosphate:tRNA isopentenyltransferase, EC 2.5.1.75, 2.5.1.8
   Dimethylallyl diphosphate + polynucleotide <-> diphosphate(3-) + tRNA containing 6-isopentenyladenosine  (intracellular)
   Genes: Emin_1113